Acidaminococcus fermentans DSM 20731 (complicatedZ/CGP): Pentose phosphate pathway
Organism: Acidaminococcus fermentans DSM 20731
45 reactions and 26 genes.
The model file names no subsystems; reactions are grouped by the subsystem or pathway that their identifiers have in BiGG, VMH, KEGG or MetaCyc, so a group may be only a fragment of its pathway.

reaction | equation | compartment | EC | gene rule | PMID
RBK_D: D-Ribulokinase | ATP + D-ribulose -> ADP + H+ + D-ribulose 5-phosphate(2-) | cytosol | 2.7.1.47 | g.2555.peg.1414 | -
RPE_forward: Ribulose 5-Phosphate 3-Epimerase | D-ribulose 5-phosphate(2-) -> D-xylulose 5-phosphate(2-) | cytosol | 5.1.3.1 | g.2555.peg.1625 or g.2555.peg.1073 | -
XU5PG3PL: D-Xylulose 5-phosphate D-glyceraldehyde-3-phosphate-lyase | phosphate + D-xylulose 5-phosphate(2-) -> Acetyl phosphate + Glyceraldehyde 3-phosphate + H2O | cytosol | 4.1.2.22 | - | -
EDA_R_reverse: 2-dehydro-3-deoxy-D-gluconate-6-phosphate | Glyceraldehyde 3-phosphate + Pyruvate -> 2-Dehydro-3-deoxy-D-gluconate 6-phosphate | cytosol | 4.1.2.14 | 575584.3.1710_1.peg | -
EDA: 2-dehydro-3-deoxy-phosphogluconate aldolase | 2-Dehydro-3-deoxy-D-gluconate 6-phosphate -> Glyceraldehyde 3-phosphate + Pyruvate | cytosol | 4.1.2.14 | - | -
DRPAr_reverse: 2-Deoxy-D-ribose-5-phosphate acetaldehyde-lyase | Acetaldehyde + Glyceraldehyde 3-phosphate -> 2-deoxy-D-ribose 5-phosphate(2-) | cytosol | 4.1.2.4 | g.29550.CDS.1710 | -
DRPAr_forward: 2-Deoxy-D-ribose-5-phosphate acetaldehyde-lyase | 2-deoxy-D-ribose 5-phosphate(2-) -> Acetaldehyde + Glyceraldehyde 3-phosphate | cytosol | 4.1.2.4 | g.29550.CDS.1710 | -
TKT1_reverse: Transketolase | Glyceraldehyde 3-phosphate + Sedoheptulose 7-phosphate -> alpha-D-Ribose 5-phosphate + D-xylulose 5-phosphate(2-) | cytosol | 2.2.1.1 | 591001.3.489_42.peg | -
PRPPS_forward: Phosphoribosylpyrophosphate Synthetase | ATP + alpha-D-Ribose 5-phosphate -> AMP + H+ + 5-Phospho-alpha-D-ribose 1-diphosphate | cytosol | 2.7.6.1 | g.2555.peg.998 | -
PRPPS_reverse: Phosphoribosylpyrophosphate Synthetase | AMP + H+ + 5-Phospho-alpha-D-ribose 1-diphosphate -> ATP + alpha-D-Ribose 5-phosphate | cytosol | 2.7.6.1 | g.2555.peg.998 | -
TKT1_forward: Transketolase | alpha-D-Ribose 5-phosphate + D-xylulose 5-phosphate(2-) -> Glyceraldehyde 3-phosphate + Sedoheptulose 7-phosphate | cytosol | 2.2.1.1 | 591001.3.489_42.peg | -
TALA_forward: Transaldolase | Glyceraldehyde 3-phosphate + Sedoheptulose 7-phosphate -> D-Erythrose 4-phosphate + D-Fructose 6-phosphate | cytosol | 2.2.1.2 | 591001.3.1376_41.peg | -
TALA_reverse: Transaldolase | D-Erythrose 4-phosphate + D-Fructose 6-phosphate -> Glyceraldehyde 3-phosphate + Sedoheptulose 7-phosphate | cytosol | 2.2.1.2 | 591001.3.1376_41.peg | -
PFK_3: ATPSedoheptulose 7-phosphate 1-phosphotransferase | ATP + Sedoheptulose 7-phosphate -> ADP + H+ + Sedoheptulose 1,7-bisphosphate | cytosol | 2.7.1.11 | g.2555.peg.1546 | -
RPI_forward: Ribose-5-Phosphate Isomerase | alpha-D-Ribose 5-phosphate -> D-ribulose 5-phosphate(2-) | cytosol | 5.3.1.6 | - | -
RPI_reverse: Ribose-5-Phosphate Isomerase | D-ribulose 5-phosphate(2-) -> alpha-D-Ribose 5-phosphate | cytosol | 5.3.1.6 | - | -
PPM_reverse: Phosphopentomutase | alpha-D-Ribose 5-phosphate -> alpha-D-Ribose 1-phosphate | cytosol | 5.4.2.-, 5.4.2.2, 5.4.2.7 | g.2555.peg.1452 | -
PPM_forward: Phosphopentomutase | alpha-D-Ribose 1-phosphate -> alpha-D-Ribose 5-phosphate | cytosol | 5.4.2.-, 5.4.2.2, 5.4.2.7 | g.2555.peg.1452 | -
AB6P3HXLL_forward: D-arabino-3-Hexulose 6-phosphate formaldehyde-lyase | formaldehyde + D-ribulose 5-phosphate(2-) -> D-arabino-6-Phospho-hex-3-ulose | cytosol | 4.1.2.43 | Bacillus_subtilis_B_1__.RAST.CDS.3407 | -
AB6P3HXLL_reverse: D-arabino-3-Hexulose 6-phosphate formaldehyde-lyase | D-arabino-6-Phospho-hex-3-ulose -> formaldehyde + D-ribulose 5-phosphate(2-) | cytosol | 4.1.2.43 | Bacillus_subtilis_B_1__.RAST.CDS.3407 | -
RPE_reverse: Ribulose 5-Phosphate 3-Epimerase | D-xylulose 5-phosphate(2-) -> D-ribulose 5-phosphate(2-) | cytosol | 5.1.3.1 | g.2555.peg.1625 or g.2555.peg.1073 | -
r0570_reverse: 2-Deoxy-D-Ribose 1-Phosphate 1, 5-Phosphomutase Ec:5.4.2.7 | 2-deoxy-D-ribose 5-phosphate(2-) -> 2-Deoxy-D-ribose 1-phosphate | cytosol | 5.4.2.7 | g.2555.peg.1452 | -
r0570_forward: 2-Deoxy-D-Ribose 1-Phosphate 1, 5-Phosphomutase Ec:5.4.2.7 | 2-Deoxy-D-ribose 1-phosphate -> 2-deoxy-D-ribose 5-phosphate(2-) | cytosol | 5.4.2.7 | g.2555.peg.1452 | -
EDA_R_forward: 2-dehydro-3-deoxy-D-gluconate-6-phosphate | 2-Dehydro-3-deoxy-D-gluconate 6-phosphate -> Glyceraldehyde 3-phosphate + Pyruvate | cytosol | 4.1.2.14 | 575584.3.1710_1.peg | -
GLCDepp: Glucose dehydrogenase (ubiquinone-8 as acceptor), periplasmatic | D-glucose [periplasm] + H2O [periplasm] + Ubiquinone-8 [cytosol] -> D-gluconate [periplasm] + H+ [periplasm] + Ubiquinol-8 [cytosol] | several | - | - | -
G6PDH2: glucose 6-phosphate dehydrogenase | D-Glucose 6-phosphate + NADP+ -> 6-phospho-D-glucono-1,5-lactone + H+ + NADPH | cytosol | - | Bacillus_subtilis_B_1__.RAST.CDS.3428 | -
PGL: 6-Phosphogluconolactonase | 6-phospho-D-glucono-1,5-lactone + H2O -> 6-Phospho-D-gluconate + H+ | cytosol | 3.1.1.31 | Bacillus_subtilis_B_1__.RAST.CDS.1968 | -
EDD: 6-phosphogluconate dehydratase | 6-Phospho-D-gluconate -> 2-Dehydro-3-deoxy-D-gluconate 6-phosphate + H2O | cytosol | 4.2.1.12 | 575584.3.1711_2.peg | -
GND: Phosphogluconate Dehydrogenase | 6-Phospho-D-gluconate + NADP+ -> CO2 + NADPH + D-ribulose 5-phosphate(2-) | cytosol | 1.1.1.351, 1.1.1.44 | Bacillus_subtilis_B_1__.RAST.CDS.3429 | -
GND2: phosphogluconate dehydrogenase, NAD-dependent | 6-Phospho-D-gluconate + NAD+ -> CO2 + NADH + D-ribulose 5-phosphate(2-) | cytosol | - | Bacillus_subtilis_B_1__.RAST.CDS.3429 | -
G6PBDH_reverse: beta-D-Glucose-6-phosphateNADP+ 1-oxoreductase | 6-phospho-D-glucono-1,5-lactone + H+ + NADPH -> beta-D-glucose 6-phosphate + NADP+ | cytosol | 1.1.1.49 | Bacillus_subtilis_B_1__.RAST.CDS.3428 | -
G6PBDH_forward: beta-D-Glucose-6-phosphateNADP+ 1-oxoreductase | beta-D-glucose 6-phosphate + NADP+ -> 6-phospho-D-glucono-1,5-lactone + H+ + NADPH | cytosol | 1.1.1.49 | Bacillus_subtilis_B_1__.RAST.CDS.3428 | -
GLUORi: D-glucose:ubiquinone oxidoreductase | D-glucose + Ubiquinone-8 -> Gluconolactone + Ubiquinol-8 | cytosol | - | YP_003611441.1 | -
G15LACH_forward: D-Glucono-1,5-lactone lactonohydrolase | Gluconolactone + H2O -> D-gluconate + H+ | cytosol | 3.1.1.17 | Bacillus_subtilis_B_1__.RAST.CDS.905 | -
AC2DHOR: gluconate 2-dehydrogenase (acceptor) | FAD + D-gluconate -> 2-Dehydro-D-gluconate + FADH2 | cytosol | 1.1.99.3 | T370_RS0103360 or T370_RS0103365 | -
GLCNOXy_reverse: D-gluconate:NAPD oxidoreductase | 2-Dehydro-D-gluconate + H+ + NADPH -> D-gluconate + NADP+ | cytosol | 1.1.1.215 | 553973.6.peg.1935 | -
GLCND: Gluconate dehydratase | D-gluconate -> 2-Dehydro-3-deoxy-D-gluconate + H2O | cytosol | 4.2.1.39 | 411902.9.peg.5004 or 411902.9.peg.5864 | -
GLCNOXy_forward: D-gluconate:NAPD oxidoreductase | D-gluconate + NADP+ -> 2-Dehydro-D-gluconate + H+ + NADPH | cytosol | 1.1.1.215 | 553973.6.peg.1935 | -
G15LACH_reverse: D-Glucono-1,5-lactone lactonohydrolase | D-gluconate + H+ -> Gluconolactone + H2O | cytosol | 3.1.1.17 | Bacillus_subtilis_B_1__.RAST.CDS.905 | -
GNOX_reverse: beta-D-Glucose:NAD+ 1-oxoreductase | Gluconolactone + H+ + NADH -> beta D-glucose + NAD+ | cytosol | 1.1.1.47 | Bacillus_subtilis_B_1__.RAST.CDS.2610 or Bacillus_subtilis_B_1__.RAST.CDS.3353 | -
GNOXuqi: beta-D-Glucose:quinone 1-oxoreductase (ubiquinone), irreversible | beta D-glucose + Ubiquinone-8 -> Gluconolactone + Ubiquinol-8 | cytosol | - | 575584.3.2716_17.peg | -
GNOXy_reverse: beta-D-Glucose:NADP+ 1-oxoreductase | Gluconolactone + H+ + NADPH -> beta D-glucose + NADP+ | cytosol | 1.1.1.47 | Bacillus_subtilis_B_1__.RAST.CDS.3353 or Bacillus_subtilis_B_1__.RAST.CDS.2610 | -
GNOXmqi: beta-D-Glucose:quinone 1-oxoreductase (menaquinone), irreversible | beta D-glucose + Menaquinone 8 -> Gluconolactone + Menaquinol 8 | cytosol | - | 525369.4.peg.700 | -
GNOX_forward: beta-D-Glucose:NAD+ 1-oxoreductase | beta D-glucose + NAD+ -> Gluconolactone + H+ + NADH | cytosol | 1.1.1.47 | Bacillus_subtilis_B_1__.RAST.CDS.2610 or Bacillus_subtilis_B_1__.RAST.CDS.3353 | -
GNOXy_forward: beta-D-Glucose:NADP+ 1-oxoreductase | beta D-glucose + NADP+ -> Gluconolactone + H+ + NADPH | cytosol | 1.1.1.47 | Bacillus_subtilis_B_1__.RAST.CDS.3353 or Bacillus_subtilis_B_1__.RAST.CDS.2610 | -

Genes: g.2555.peg.1546, g.2555.peg.1414, 575584.3.1711_2.peg, 575584.3.2716_17.peg, Bacillus_subtilis_B_1__.RAST.CDS.3428, Bacillus_subtilis_B_1__.RAST.CDS.3429, Bacillus_subtilis_B_1__.RAST.CDS.1968, T370_RS0103360, T370_RS0103365, 411902.9.peg.5004, 411902.9.peg.5864, YP_003611441.1, 525369.4.peg.700, 575584.3.1710_1.peg, g.2555.peg.998, 553973.6.peg.1935, g.29550.CDS.1710, 591001.3.489_42.peg, g.2555.peg.1625, g.2555.peg.1073, 591001.3.1376_41.peg, g.2555.peg.1452, Bacillus_subtilis_B_1__.RAST.CDS.905, Bacillus_subtilis_B_1__.RAST.CDS.2610, Bacillus_subtilis_B_1__.RAST.CDS.3353, Bacillus_subtilis_B_1__.RAST.CDS.3407